Inositol phosphate metabolism in Shewanella loihica (strain ATCC BAA-1088 / PV-4)
Subsystem of Path2Models BMID000000140470, a genome-scale metabolic model of Shewanella loihica (strain ATCC BAA-1088 / PV-4). It holds 7 reactions and 8 genes.
The model assigns no subsystems; reactions are grouped by the KEGG pathway of their KEGG reaction, so a group may be only a fragment of its pathway. Arrows are two-way because the pipeline did not curate directions.

- glycerone phosphate <-> D-glyceraldehyde 3-phosphate in the intracellular. D-glyceraldehyde-3-phosphate aldose-ketose-isomerase (EC 5.3.1.1), encoded by Shew_2831 or MetaCyc_GHQJ_2923_MONOMER.
- H2O + 1D-myo-inositol 4-phosphate(2-) <-> myo-inositol + phosphate in the intracellular. 1D-myo-Inositol 4-phosphate phosphohydrolase (EC 3.1.3.25), encoded by Shew_2321.
- H2O + 1D-myo-inositol 3-phosphate(2-) <-> myo-inositol + phosphate in the intracellular. 1D-myo-Inositol 3-phosphate phosphohydrolase (EC 3.1.3.25), encoded by Shew_2321 or MetaCyc_GHQJ_2401_MONOMER.
- H2O + 1D-myo-inositol 1-phosphate(2-) <-> myo-inositol + phosphate in the intracellular. 1D-myo-Inositol 1-phosphate phosphohydrolase (EC 3.1.3.25), encoded by Shew_2321 or MetaCyc_GHQJ_2401_MONOMER.
- beta-D-glucose 6-phosphate(2-) <-> 1D-myo-inositol 3-phosphate(2-) in the intracellular. 1D-myo-inositol-3-phosphate lyase (isomerizing) (EC 5.5.1.4), no gene assigned.
- CoA + 3-oxopropanoate + NAD(+) <-> NADH(2-) + CO(2) + acetyl-CoA(4-) in the intracellular. 3-Oxopropanoate:NAD+ oxidoreductase (decarboxylating, CoA-acetylating) (EC 1.2.1.-, 1.2.1.18, 1.2.1.27), encoded by Shew_0965 or Shew_1668 or MetaCyc_GHQJ_987_MONOMER or MetaCyc_GHQJ_1724_MONOMER.
- CO(2) + acetyl-CoA(4-) + NADPH <-> CoA + 3-oxopropanoate + NADP(+) in the intracellular. 3-Oxopropanoate:NADP+ oxidoreductase (decarboxylating, CoA-acetylating) (EC 1.2.1.-, 1.2.1.18), encoded by Shew_0965 or Shew_1668.

Genes: Shew_2831, MetaCyc_GHQJ_2923_MONOMER, Shew_0965, Shew_1668, MetaCyc_GHQJ_987_MONOMER, MetaCyc_GHQJ_1724_MONOMER, Shew_2321, MetaCyc_GHQJ_2401_MONOMER